Path2Models BMID000000140467: Tropane, piperidine and pyridine alkaloid biosynthesis
Organism: Marinomonas mediterranea (strain ATCC 700492 / JCM 21426 / NBRC 103028 / MMB-1)
4 reactions and 8 genes.
The model assigns no subsystems; reactions are grouped by the KEGG pathway of their KEGG reaction, so a group may be only a fragment of its pathway. Arrows are two-way because the pipeline did not curate directions.

reaction | equation | compartment | EC | gene rule | PMID
MNXR32168_i: L-Phenylalanine:2-oxoglutarate aminotransferase | 2-oxoglutarate + L-phenylalanine <-> keto-phenylpyruvate + L-glutamate | intracellular | 2.6.1.1, 2.6.1.24, 2.6.1.42, 2.6.1.5, 2.6.1.57, 2.6.1.58, 2.6.1.60, 2.6.1.7, 2.6.1.9 | Marme_1000 or MetaCyc_GCPW_1487_MONOMER or MetaCyc_GCPW_3219_MONOMER or MetaCyc_GCPW_1172_MONOMER or MetaCyc_GCPW_2356_MONOMER or MetaCyc_GCPW_3418_MONOMER or MetaCyc_GCPW_3695_MONOMER or MetaCyc_GCPW_4284_MONOMER | -
MNXR8072_i: L-phenylalanine:pyruvate aminotransferase | pyruvate + L-phenylalanine <-> keto-phenylpyruvate + L-alanine zwitterion | intracellular | 2.6.1.58 | Marme_1000 | -
MNXR317_i: (S)-2-Amino-6-oxohexanoate hydro-lyase (spontaneous) | H(+) + H2O + L-1-piperideine-6-carboxylate <-> allysine zwitterion | intracellular | 1.4.1.18 | - | -
MNXR7284_i: L-Lysine:NAD+ 6-oxidoreductase (deaminating) | H2O + L-lysinium(1+) + NAD(+) <-> H(+) + NADH(2-) + NH4(+) + allysine zwitterion | intracellular | 1.4.1.18 | - | -